A KEGG organism pathway
Organism: Erysipelothrix rhusiopathiae SY1027 (Prokaryotes > Bacteria > other Bacillota > Erysipelothrix)
Genes are placed on KEGG's reference pathway by orthology. The organism may not use every step.
Only part of this genome's gene assignments is listed here.

## Reactions
- Biotin => Biotinyl-5'-AMP. ATP + Biotin <=> Diphosphate + Biotinyl-5'-AMP (R01074, EC 6.3.4.15). Catalysed by BirA family transcriptional regulator, biotin operon repressor / biotin---[acetyl-CoA-carboxylase] ligase: K210_01575.
- Biotinyl-5'-AMP => Holo-[carboxylase]. Biotinyl-5'-AMP + Apo-[carboxylase] <=> AMP + Holo-[carboxylase] (R05145, EC 6.3.4.15). Catalysed by BirA family transcriptional regulator, biotin operon repressor / biotin---[acetyl-CoA-carboxylase] ligase: K210_01575.

Name of this pathway: Biotin metabolism - Erysipelothrix rhusiopathiae SY1027
KEGG pathway ers00780
Class: Metabolism > Metabolism of cofactors and vitamins
